Glycine, serine and threonine metabolism in Lactobacillus delbrueckii subsp. bulgaricus (strain 2038)
Subsystem of Path2Models BMID000000142333, a genome-scale metabolic model of Lactobacillus delbrueckii subsp. bulgaricus (strain 2038). It holds 11 reactions and 19 genes.
The model assigns no subsystems; reactions are grouped by the KEGG pathway of their KEGG reaction, so a group may be only a fragment of its pathway. Arrows are two-way because the pipeline did not curate directions.

1. ATP:L-aspartate 4-phosphotransferase, EC 2.7.2.4
   ATP + L-aspartate(1-) ⇌ 4-phosphonato-L-aspartic acid(2-) + ADP  (intracellular)
   Genes: LBU_0936 or LBU_1158

2. L-Aspartate-4-semialdehyde:NADP+ oxidoreductase (phosphorylating), EC 1.2.1.11
   H(+) + 4-phosphonato-L-aspartic acid(2-) + NADPH ⇌ L-aspartate 4-semialdehyde + NADP(+) + phosphate  (intracellular)
   Genes: LBU_1157

3. L-Homoserine:NAD+ oxidoreductase, EC 1.1.1.3
   H(+) + NADH(2-) + L-aspartate 4-semialdehyde ⇌ L-homoserine zwitterion + NAD(+)  (intracellular)
   Genes: LBU_1159

4. ATP:L-homoserine O-phosphotransferase, EC 2.7.1.39
   H(+) + O-phosphonato-L-homoserine(2-) + ADP ⇌ ATP + L-homoserine zwitterion  (intracellular)
   Genes: LBU_1495

5. L-homoserine:NADP+ oxidoreductase, EC 1.1.1.3
   H(+) + L-aspartate 4-semialdehyde + NADPH ⇌ L-homoserine zwitterion + NADP(+)  (intracellular)
   Genes: LBU_1159

6. 3-Phospho-D-glycerate:NAD+ 2-oxidoreductase, EC 1.1.1.95
   H(+) + NADH(2-) + 3-phospho-hydroxypyruvate ⇌ 3-phospho-D-glycerate + NAD(+)  (intracellular)
   Genes: LBU_0880

7. 2-Phospho-D-glycerate 2,3-phosphomutase, EC 5.4.2.1, 5.4.2.4
   3-phospho-D-glycerate ⇌ 2-phospho-D-glycerate  (intracellular)
   Genes: LBU_0185 or LBU_0649 or LBU_0883 or LBU_0902 or LBU_1477 or LBU_1480 or LBU_1568

8. ATP:(R)-glycerate 3-phosphotransferase, EC 2.7.1.31
   H(+) + 3-phospho-D-glycerate + ADP ⇌ D-glycerate + ATP  (intracellular)
   Genes: LBU_0890

9. 3-Phosphoserine:2-oxoglutarate aminotransferase, EC 2.6.1.52
   2-oxoglutarate + O-phospho-L-serine ⇌ 3-phospho-hydroxypyruvate + L-glutamate  (intracellular)
   Genes: LBU_0882

10. O-phospho-L-homoserine phosphate-lyase (adding water;L-threonine-forming), EC 4.2.3.1, 4.2.99.2
   O-phosphonato-L-homoserine(2-) + H2O ⇌ L-threonine zwitterion + phosphate  (intracellular)
   Genes: LBU_1496

11. Trimethylaminoacetate:L-homosysteine S-methyltransferase, EC 2.1.1.5
   homocysteine zwitterion + betaine ⇌ N,N-dimethylglycine zwitterion + L-methionine zwitterion  (intracellular)
   Genes: LBU_0208 or LBU_0247 or LBU_1132